One subsystem of KBase model GCF_000758725.1, a genome-scale metabolic model of Paenibacillus odorifer: 3 reactions and 2 genes.
The model file names no subsystems; reactions are grouped by the subsystem or pathway that their identifiers have in BiGG, VMH, KEGG or MetaCyc, so a group may be only a fragment of its pathway.

reaction | equation | compartment | EC | gene rule | PMID
L-lysine carboxy-lyase (cadaverine-forming) | L-Lysine + H+ => CO2 + Cadaverine | cytosol | 4.1.1.18 | PODO_RS11765 | -
6-Amino-2-oxohexanoate cyclation | 2-Oxo-6-aminocaproate => H2O + H+ + delta1-Piperideine-2-carboxylate | cytosol | - | - | -
L-Lysine 2,3-aminomutase | L-Lysine <=> L-beta-Lysine | cytosol | 5.4.3.2 | PODO_RS10630 | -

Genes: PODO_RS11765, PODO_RS10630

Subsystem: Lysine degradation